# Cardiolipin Biosynthesis CL(18:1(11Z)/22:6(4Z,7Z,10Z,13Z,16Z,19Z)/22:5(4Z,7Z,10Z,13Z,16Z)/22:6(4Z,7Z,10Z,13Z,16Z,19Z)) (SMP0070771, PW071787)

Organism: Mus musculus
Category: Metabolic

## Description
Cardiolipin (CL) is an important component of the inner mitochondrial membrane where it constitutes about 20% of the total lipid composition. It is essential for the optimal function of numerous enzymes that are involved in mitochondrial energy metabolism (Wikipedia). Cardiolipin biosynthesis occurs mainly in the mitochondria, but there also exists an alternative synthesis route for CDP-diacylglycerol that takes place in the endoplasmic reticulum. This second route may supplement this pathway. All membrane-localized enzymes are coloured dark green in the image. First, dihydroxyacetone phosphate (or glycerone phosphate) from glycolysis is used by the cytosolic enzyme glycerol-3-phosphate dehydrogenase [NAD(+)] to synthesize sn-glycerol 3-phosphate. Second, the mitochondrial outer membrane enzyme glycerol-3-phosphate acyltransferase esterifies an acyl-group to the sn-1 position of sn-glycerol 3-phosphate to form 1-acyl-sn-glycerol 3-phosphate (lysophosphatidic acid or LPA). Third, the enzyme 1-acyl-sn-glycerol-3-phosphate acyltransferase converts LPA into phosphatidic acid (PA or 1,2-diacyl-sn-glycerol 3-phosphate) by esterifying an acyl-group to the sn-2 position of the glycerol backbone. PA is then transferred to the inner mitochondrial membrane to continue cardiolipin synthesis. Fourth, magnesium-dependent phosphatidate cytidylyltransferase catalyzes the conversion of PA into CDP-diacylglycerol. Fifth, CDP-diacylglycerol--glycerol-3-phosphate 3-phosphatidyltransferase synthesizes phosphatidylglycerophosphate (PGP). Sixth, phosphatidylglycerophosphatase and protein-tyrosine phosphatase dephosphorylates PGP to form phosphatidylglycerol (PG). Last, cardiolipin synthase catalyzes the synthesis of cardiolipin by transferring a phosphatidyl group from a second CDP-diacylglycerol to PG. It requires a divalent metal cation cofactor.

## Proteins
Glycerol-3-phosphate acyltransferase 1, mitochondrial (Gpam, Q61586); Phosphatidylglycerophosphatase and protein-tyrosine phosphatase 1 (Ptpmt1, Q66GT5); CDP-diacylglycerol--glycerol-3-phosphate 3-phosphatidyltransferase, mitochondrial (Pgs1, Q8BHF7); Phosphatidate cytidylyltransferase 2 (Cds2, Q99L43); 1-acyl-sn-glycerol-3-phosphate acyltransferase epsilon (Agpat5, Q9D1E8); Cardiolipin synthase (CMP-forming) (Crls1, Q80ZM8); Glycerol-3-phosphate dehydrogenase [NAD(+)], cytoplasmic (Gpd1, P13707)

## Metabolites
CDP-DG(18:1(11Z)/22:6(4Z,7Z,10Z,13Z,16Z,19Z)); CDP-DG(22:5(4Z,7Z,10Z,13Z,16Z)/22:6(4Z,7Z,10Z,13Z,16Z,19Z)); CL(18:1(11Z)/22:6(4Z,7Z,10Z,13Z,16Z,19Z)/22:5(4Z,7Z,10Z,13Z,16Z)/22:6(4Z,7Z,10Z,13Z,16Z,19Z)); Coenzyme A; Cytidine monophosphate; Cytidine triphosphate; Dihydroxyacetone phosphate; Docosahexaenoyl-CoA; Glycerol 3-phosphate; Hydrogen Ion; LPA(18:1(11Z)/0:0); NAD; NADH; PA(18:1(11Z)/22:6(4Z,7Z,10Z,13Z,16Z,19Z)); PG(18:1(11Z)/22:6(4Z,7Z,10Z,13Z,16Z,19Z)); PGP(18:1(11Z)/22:6(4Z,7Z,10Z,13Z,16Z,19Z)); Phosphate; Pyrophosphate; Water; cis-Vaccenoyl-CoA

## Reactions and transport
1. NADH + Dihydroxyacetone phosphate + Hydrogen Ion => NAD + Glycerol 3-phosphate; catalysed by Glycerol-3-phosphate dehydrogenase [NAD(+)], cytoplasmic (Gpd1)
2. Glycerol 3-phosphate + cis-Vaccenoyl-CoA => Coenzyme A + LPA(18:1(11Z)/0:0); catalysed by Glycerol-3-phosphate acyltransferase 1, mitochondrial (Gpam)
3. Docosahexaenoyl-CoA + LPA(18:1(11Z)/0:0) => Coenzyme A + PA(18:1(11Z)/22:6(4Z,7Z,10Z,13Z,16Z,19Z)); catalysed by 1-acyl-sn-glycerol-3-phosphate acyltransferase epsilon (Agpat5)
4. Transport: PA(18:1(11Z)/22:6(4Z,7Z,10Z,13Z,16Z,19Z)) [Mitochondrial Outer Membrane] => PA(18:1(11Z)/22:6(4Z,7Z,10Z,13Z,16Z,19Z)) [Mitochondrial Inner Membrane]
5. Cytidine triphosphate + PA(18:1(11Z)/22:6(4Z,7Z,10Z,13Z,16Z,19Z)) => CDP-DG(18:1(11Z)/22:6(4Z,7Z,10Z,13Z,16Z,19Z)) + Pyrophosphate; catalysed by Phosphatidate cytidylyltransferase 2 (Cds2); EC 2.7.7.41
6. CDP-DG(18:1(11Z)/22:6(4Z,7Z,10Z,13Z,16Z,19Z)) + Glycerol 3-phosphate => Cytidine monophosphate + PGP(18:1(11Z)/22:6(4Z,7Z,10Z,13Z,16Z,19Z)); catalysed by CDP-diacylglycerol--glycerol-3-phosphate 3-phosphatidyltransferase, mitochondrial (Pgs1); EC 2.7.8.5
7. Water + PGP(18:1(11Z)/22:6(4Z,7Z,10Z,13Z,16Z,19Z)) => Phosphate + PG(18:1(11Z)/22:6(4Z,7Z,10Z,13Z,16Z,19Z)); catalysed by Phosphatidylglycerophosphatase and protein-tyrosine phosphatase 1 (Ptpmt1)
8. CDP-DG(22:5(4Z,7Z,10Z,13Z,16Z)/22:6(4Z,7Z,10Z,13Z,16Z,19Z)) + PG(18:1(11Z)/22:6(4Z,7Z,10Z,13Z,16Z,19Z)) => Cytidine monophosphate + CL(18:1(11Z)/22:6(4Z,7Z,10Z,13Z,16Z,19Z)/22:5(4Z,7Z,10Z,13Z,16Z)/22:6(4Z,7Z,10Z,13Z,16Z,19Z)); catalysed by Cardiolipin synthase (CMP-forming) (Crls1)

## Linked pathways
Glycolysis via Dihydroxyacetone phosphate